Phosphatidylethanolamine Biosynthesis PE(24:1(15Z)/20:4(8Z,11Z,14Z,17Z)) (PW133430)

Organism: Mus musculus
Category: Metabolic
Propagated by homology from PW016757

Summary
Phosphatidylethanolamines (PE) are a class of phospholipids that incorporate a phosphoric acid headgroup into a diacylglycerol backbone. They are the second most abundant phospholipid in eukaryotic cell membranes, and contrary to phosphatidylcholine, it is concentrated with phosphatidylserine in the cell membrane's inner leaflet. In Homo sapiens, there exist two phosphatidylethanolamine biosynthesis pathways. In the visualization, all enzymes that are dark green in colour are membrane-localized. The first pathway synthesizes phosphatidylethanolamine from ethanolamine via the Kennedy pathway. First, the cytosol-localized enzyme choline/ethanolamine kinase catalyzes the conversion of choline into phosphocholine. Second, choline-phosphate cytidylyltransferase, localized to the endoplasmic reticulum membrane, catalyzes the conversion of phosphocholine to CDP-choline. Last, choline/ethanolaminephosphotransferase catalyzes phosphatidylcholine biosynthesis from CDP-choline. It requires either magnesium or manganese ions as cofactors. Phosphatidylethanolamine is also synthesized from phosphatidylserine at the mitochondrial inner membrane by phosphatidylserine decarboxylase. Phosphatidylserine, itself, is synthesized using a base-exchange reaction with phosphatidylcholine. This reaction is catalyzed by phosphatidylserine synthase which is located in the endoplasmic reticulum membrane.

Proteins
Ethanolamine-phosphate cytidylyltransferase (Pcyt2, Q922E4)

Metabolites
Adenosine diphosphate; Adenosine triphosphate; Carbon dioxide; CDP-ethanolamine; Choline; Cytidine monophosphate; Cytidine triphosphate; DG(24:1(15Z)/20:4(8Z,11Z,14Z,17Z)/0:0); Ethanolamine; Hydrogen Ion; L-Serine; O-Phosphoethanolamine; PC(24:1(15Z)/20:4(8Z,11Z,14Z,17Z)); PE(24:1(15Z)/20:4(8Z,11Z,14Z,17Z)); Phosphatidylcholine; PS(24:1(15Z)/20:4(8Z,11Z,14Z,17Z)); Pyrophosphate

Reactions among these elements
1. Ethanolamine + Adenosine triphosphate => O-Phosphoethanolamine + Adenosine diphosphate + Hydrogen Ion; catalysed by Choline/ethanolamine kinase (Chka)
2. Cytidine triphosphate + O-Phosphoethanolamine => Pyrophosphate + CDP-ethanolamine; catalysed by Ethanolamine-phosphate cytidylyltransferase (Pcyt2)
3. CDP-ethanolamine + DG(24:1(15Z)/20:4(8Z,11Z,14Z,17Z)/0:0) => Cytidine monophosphate + PE(24:1(15Z)/20:4(8Z,11Z,14Z,17Z)); catalysed by Choline/ethanolaminephosphotransferase
4. PC(24:1(15Z)/20:4(8Z,11Z,14Z,17Z)) + L-Serine => Choline + PS(24:1(15Z)/20:4(8Z,11Z,14Z,17Z)); catalysed by Phosphatidylserine synthase
5. PS(24:1(15Z)/20:4(8Z,11Z,14Z,17Z)) => PE(24:1(15Z)/20:4(8Z,11Z,14Z,17Z)) + Carbon dioxide; catalysed by Phosphatidylserine decarboxylase